Pathway: Metabolic pathways - Arsenophonus endosymbiont of Aphis craccivora (part 2 of 5)
KEGG pathway aed01100
Organism: Arsenophonus endosymbiont of Aphis craccivora (Prokaryotes > Bacteria > Enterobacteria > Arsenophonus)
Projected from a reference pathway through KEGG orthologs, so not all of it need apply to this organism.

Shikimate pathway, phosphoenolpyruvate + erythrose-4P => chorismate (module M00022, complete in this genome):
6. Shikimate 3-phosphate <=> 5-O-(1-Carboxyvinyl)-3-phosphoshikimate. Phosphoenolpyruvate + Shikimate 3-phosphate <=> Orthophosphate + 5-O-(1-Carboxyvinyl)-3-phosphoshikimate (R03460, EC 2.5.1.19). Catalysed by 3-phosphoshikimate 1-carboxyvinyltransferase: aroA (E3U36_07380).
7. 5-O-(1-Carboxyvinyl)-3-phosphoshikimate <=> Chorismate. 5-O-(1-Carboxyvinyl)-3-phosphoshikimate <=> Chorismate + Orthophosphate (R01714, EC 4.2.3.5). Catalysed by chorismate synthase: aroC (E3U36_08165).

UDP-MurNAc biosynthesis, Fru-6P => UDP-MurNAc (module M00995, complete in this genome):
1. D-Fructose 6-phosphate <=> D-Glucosamine 6-phosphate. L-Glutamine + D-Fructose 6-phosphate <=> L-Glutamate + D-Glucosamine 6-phosphate (R00768, EC 2.6.1.16). Catalysed by glutamine---fructose-6-phosphate transaminase (isomerizing): glmS (E3U36_03915).
2. D-Glucosamine 6-phosphate <=> alpha-D-Glucosamine 1-phosphate. alpha-D-Glucosamine 1-phosphate <=> D-Glucosamine 6-phosphate (R02060, EC 5.4.2.10). Catalysed by phosphoglucosamine mutase: glmM (E3U36_05070).
3. alpha-D-Glucosamine 1-phosphate <=> N-Acetyl-alpha-D-glucosamine 1-phosphate. Acetyl-CoA + alpha-D-Glucosamine 1-phosphate <=> CoA + N-Acetyl-alpha-D-glucosamine 1-phosphate (R05332, EC 2.3.1.157). Catalysed by bifunctional UDP-N-acetylglucosamine pyrophosphorylase / glucosamine-1-phosphate N-acetyltransferase: glmU (E3U36_03920).
4. N-Acetyl-alpha-D-glucosamine 1-phosphate <=> UDP-N-acetyl-alpha-D-glucosamine. UTP + N-Acetyl-alpha-D-glucosamine 1-phosphate <=> Diphosphate + UDP-N-acetyl-alpha-D-glucosamine (R00416, EC 2.7.7.23). Catalysed by bifunctional UDP-N-acetylglucosamine pyrophosphorylase / glucosamine-1-phosphate N-acetyltransferase: glmU.
5. UDP-N-acetyl-alpha-D-glucosamine <=> UDP-N-acetyl-3-(1-carboxyvinyl)-D-glucosamine. Phosphoenolpyruvate + UDP-N-acetyl-alpha-D-glucosamine <=> UDP-N-acetyl-3-(1-carboxyvinyl)-D-glucosamine + Orthophosphate (R00660, EC 2.5.1.7). Catalysed by UDP-N-acetylglucosamine 1-carboxyvinyltransferase: murA (E3U36_09265).
6. UDP-N-acetyl-3-(1-carboxyvinyl)-D-glucosamine <=> UDP-N-acetylmuramate. UDP-N-acetylmuramate + NAD+ <=> UDP-N-acetyl-3-(1-carboxyvinyl)-D-glucosamine + NADH + H+ (R03191, EC 1.3.1.98). Catalysed by UDP-N-acetylmuramate dehydrogenase: murB (E3U36_01950). Alternatively: UDP-N-acetylmuramate + NADP+ <=> UDP-N-acetyl-3-(1-carboxyvinyl)-D-glucosamine + NADPH + H+ (R03192, EC 1.3.1.98). Catalysed by UDP-N-acetylmuramate dehydrogenase: murB.

De novo pyrimidine biosynthesis, glutamine (+ PRPP) => UMP (module M00051, complete in this genome):
1. L-Glutamine <=> Carbamoyl phosphate. 2 ATP + L-Glutamine + HCO3- + H2O <=> 2 ADP + Orthophosphate + L-Glutamate + Carbamoyl phosphate (R00575, EC 6.3.5.5). Catalysed by carbamoyl-phosphate synthase large subunit: carB (E3U36_11135); carbamoyl-phosphate synthase small subunit: carA (E3U36_11140).
2. Carbamoyl phosphate <=> N-Carbamoyl-L-aspartate. Carbamoyl phosphate + L-Aspartate <=> Orthophosphate + N-Carbamoyl-L-aspartate (R01397, EC 2.1.3.2). Catalysed by aspartate carbamoyltransferase catalytic subunit: pyrB (E3U36_05225); aspartate carbamoyltransferase regulatory subunit: E3U36_05220.
3. N-Carbamoyl-L-aspartate <=> (S)-Dihydroorotate. (S)-Dihydroorotate + H2O <=> N-Carbamoyl-L-aspartate (R01993, EC 3.5.2.3). Catalysed by dihydroorotase: pyrC (E3U36_10195).
4. (S)-Dihydroorotate <=> Orotate. (S)-Dihydroorotate + Quinone <=> Orotate + Hydroquinone (R01868, EC 1.3.5.2). Catalysed by dihydroorotate dehydrogenase: pyrD (E3U36_01150).
5. Orotate + 5-Phospho-alpha-D-ribose 1-diphosphate <=> Orotidine 5'-phosphate. Orotidine 5'-phosphate + Diphosphate <=> Orotate + 5-Phospho-alpha-D-ribose 1-diphosphate (R01870, EC 2.4.2.10). Catalysed by orotate phosphoribosyltransferase: pyrE (E3U36_08520).
6. Orotidine 5'-phosphate <=> UMP. Orotidine 5'-phosphate <=> UMP + CO2 (R00965, EC 4.1.1.23). Catalysed by orotidine-5'-phosphate decarboxylase: pyrF (E3U36_07765).

Glycolysis, core module involving three-carbon compounds (module M00002, complete in this genome):
1. Glycerone phosphate <=> D-Glyceraldehyde 3-phosphate. D-Glyceraldehyde 3-phosphate <=> Glycerone phosphate (R01015, EC 5.3.1.1). Catalysed by triosephosphate isomerase (TIM): tpiA (E3U36_04360).
2. D-Glyceraldehyde 3-phosphate <=> 3-Phospho-D-glyceroyl phosphate. D-Glyceraldehyde 3-phosphate + Orthophosphate + NAD+ <=> 3-Phospho-D-glyceroyl phosphate + NADH + H+ (R01061, EC 1.2.1.12). Catalysed by glyceraldehyde 3-phosphate dehydrogenase (phosphorylating): gapA (E3U36_10845).
3. 3-Phospho-D-glyceroyl phosphate <=> 3-Phospho-D-glycerate. ATP + 3-Phospho-D-glycerate <=> ADP + 3-Phospho-D-glyceroyl phosphate (R01512, EC 2.7.2.3). Catalysed by phosphoglycerate kinase: E3U36_05675.
4. 3-Phospho-D-glycerate <=> 2-Phospho-D-glycerate. 2-Phospho-D-glycerate <=> 3-Phospho-D-glycerate (R01518, EC 5.4.2.11). Catalysed by 2,3-bisphosphoglycerate-dependent phosphoglycerate mutase: gpmA (E3U36_03510); 2,3-bisphosphoglycerate-dependent phosphoglycerate mutase: gpmB (E3U36_01640).
5. 2-Phospho-D-glycerate <=> Phosphoenolpyruvate. 2-Phospho-D-glycerate <=> Phosphoenolpyruvate + H2O (R00658, EC 4.2.1.11). Catalysed by enolase 1/2/3: E3U36_11465.
6. Phosphoenolpyruvate <=> Pyruvate. ATP + Pyruvate <=> ADP + Phosphoenolpyruvate (R00200, EC 2.7.1.40). Catalysed by pyruvate kinase: pykF (E3U36_09650).

Und-P-alpha-L-Ara4N biosynthesis, UDP-Glc => UDP-L-Ara4FN => Und-P-alpha-L-Ara4N (module M00761, complete in this genome):
1. UDP-glucose <=> UDP-glucuronate. UDP-glucose + H2O + 2 NAD+ <=> UDP-glucuronate + 2 NADH + 2 H+ (R00286, EC 1.1.1.22). Catalysed by UDPglucose 6-dehydrogenase: E3U36_06830.
2. UDP-glucuronate <=> UDP-L-Ara4O. UDP-glucuronate + NAD+ <=> UDP-L-Ara4O + CO2 + NADH + H+ (R07658, EC 1.1.1.305). Catalysed by UDP-4-amino-4-deoxy-L-arabinose formyltransferase / UDP-glucuronic acid dehydrogenase (UDP-4-keto-hexauronic acid decarboxylating): arnA (E3U36_11970).
3. UDP-L-Ara4O <=> UDP-L-Ara4N. UDP-L-Ara4O + L-Glutamate <=> UDP-L-Ara4N + 2-Oxoglutarate (R07659, EC 2.6.1.87). Catalysed by UDP-4-amino-4-deoxy-L-arabinose-oxoglutarate aminotransferase: arnB (E3U36_11960).
4. UDP-L-Ara4N <=> UDP-L-Ara4FN. 10-Formyltetrahydrofolate + UDP-L-Ara4N <=> Tetrahydrofolate + UDP-L-Ara4FN (R07660, EC 2.1.2.13). Catalysed by UDP-4-amino-4-deoxy-L-arabinose formyltransferase / UDP-glucuronic acid dehydrogenase (UDP-4-keto-hexauronic acid decarboxylating): arnA.
5. UDP-L-Ara4FN <=> Undecaprenyl phosphate alpha-L-Ara4FN. UDP-L-Ara4FN + di-trans,poly-cis-Undecaprenyl phosphate <=> Undecaprenyl phosphate alpha-L-Ara4FN + UDP (R07661, EC 2.4.2.53). Catalysed by undecaprenyl-phosphate 4-deoxy-4-formamido-L-arabinose transferase: arnC (E3U36_11965).
6. Undecaprenyl phosphate alpha-L-Ara4FN <=> Undecaprenyl phosphate alpha-L-Ara4N. Undecaprenyl phosphate alpha-L-Ara4FN + H2O <=> Undecaprenyl phosphate alpha-L-Ara4N + Formate (R07662, EC 3.5.1.-). Catalysed by undecaprenyl phosphate-alpha-L-ara4FN deformylase: E3U36_11975.

Pyrimidine deoxyribonucleotide biosynthesis, UDP => dTTP (module M00938, complete in this genome):
1. UDP <=> dUDP. Reaction R02018 (nrdA, nrdB), as in step 7 of module M00053.
2. dUDP <=> dUTP. Reaction R02331 (E3U36_03005), as in step 8 of module M00053.
3. dUTP <=> dUMP. dUTP + H2O <=> dUMP + Diphosphate (R02100, EC 3.6.1.23). Catalysed by dUTP diphosphatase: E3U36_08510.
4. dUMP <=> dTMP. dUMP + 5,10-Methylenetetrahydrofolate <=> Dihydrofolate + dTMP (R02101, EC 2.1.1.45). Catalysed by thymidylate synthase: E3U36_08325.
5. dTMP <=> dTDP. ATP + dTMP <=> ADP + dTDP (R02094, EC 2.7.4.9). Catalysed by dTMP kinase: E3U36_04725.
6. dTDP <=> dTTP. ATP + dTDP <=> ADP + dTTP (R02093, EC 2.7.4.6). Catalysed by nucleoside-diphosphate kinase: E3U36_03005.

Guanine ribonucleotide biosynthesis, IMP => GDP,GTP (module M00050, complete in this genome):
1. IMP <=> Xanthosine 5'-phosphate. IMP + NAD+ + H2O <=> Xanthosine 5'-phosphate + NADH + H+ (R01130, EC 1.1.1.205). Catalysed by IMP dehydrogenase: guaB (E3U36_10040).
2. Xanthosine 5'-phosphate <=> GMP. ATP + Xanthosine 5'-phosphate + Ammonia <=> AMP + Diphosphate + GMP (R01230, EC 6.3.5.2). Catalysed by GMP synthase (glutamine-hydrolysing): guaA (E3U36_10035). Alternatively: ATP + Xanthosine 5'-phosphate + L-Glutamine + H2O <=> AMP + Diphosphate + GMP + L-Glutamate (R01231, EC 6.3.5.2). Catalysed by GMP synthase (glutamine-hydrolysing): guaA.
3. GMP <=> GDP. ATP + GMP <=> ADP + GDP (R00332, EC 2.7.4.8). Catalysed by guanylate kinase: E3U36_08785.
4. GDP <=> GTP. ATP + GDP <=> ADP + GTP (R00330, EC 2.7.4.6). Catalysed by nucleoside-diphosphate kinase: E3U36_03005.

Pyrimidine ribonucleotide biosynthesis, UMP => UDP/UTP,CDP/CTP (module M00052, complete in this genome):
1. UMP <=> UDP. ATP + UMP <=> ADP + UDP (R00158, EC 2.7.4.22). Catalysed by uridylate kinase: pyrH (E3U36_11715).
2. UDP <=> UTP. ATP + UDP <=> ADP + UTP (R00156, EC 2.7.4.6). Catalysed by nucleoside-diphosphate kinase: E3U36_03005.
3. UTP <=> CTP. ATP + UTP + Ammonia <=> ADP + Orthophosphate + CTP (R00571, EC 6.3.4.2). Catalysed by CTP synthase: pyrG (E3U36_11470). Alternatively: ATP + UTP + L-Glutamine + H2O <=> ADP + Orthophosphate + CTP + L-Glutamate (R00573, EC 6.3.4.2). Catalysed by CTP synthase: pyrG.
4. CTP <=> CDP. ATP + CDP <=> ADP + CTP (R00570, EC 2.7.4.6). Catalysed by nucleoside-diphosphate kinase: E3U36_03005.

ADP-LDmanHep biosynthesis, sedoheptulose-7P => ADP-LDmanHep (module M00064, complete in this genome):
1. Sedoheptulose 7-phosphate <=> D-glycero-beta-D-manno-Heptose 7-phosphate (R05645, EC 5.3.1.28). Catalysed by D-sedoheptulose 7-phosphate isomerase: lpcA (E3U36_09565).
2. D-glycero-beta-D-manno-Heptose 7-phosphate <=> D-glycero-beta-D-manno-Heptose 1,7-bisphosphate. ATP + D-glycero-beta-D-manno-Heptose 7-phosphate <=> ADP + D-glycero-beta-D-manno-Heptose 1,7-bisphosphate (R05646, EC 2.7.1.167). Catalysed by D-beta-D-heptose 7-phosphate kinase / D-beta-D-heptose 1-phosphate adenosyltransferase: hldE (E3U36_00355).
3. D-glycero-beta-D-manno-Heptose 1,7-bisphosphate <=> D-glycero-beta-D-manno-Heptose 1-phosphate. D-glycero-beta-D-manno-Heptose 1,7-bisphosphate + H2O <=> D-glycero-beta-D-manno-Heptose 1-phosphate + Orthophosphate (R05647, EC 3.1.3.82). Catalysed by D-glycero-D-manno-heptose 1,7-bisphosphate phosphatase: gmhB (E3U36_11830).
4. D-glycero-beta-D-manno-Heptose 1-phosphate <=> ADP-D-glycero-beta-D-manno-heptose. ATP + D-glycero-beta-D-manno-Heptose 1-phosphate <=> Diphosphate + ADP-D-glycero-beta-D-manno-heptose (R05644, EC 2.7.7.70). Catalysed by D-beta-D-heptose 7-phosphate kinase / D-beta-D-heptose 1-phosphate adenosyltransferase: hldE.
5. ADP-D-glycero-beta-D-manno-heptose <=> ADP-L-glycero-beta-D-manno-heptose (R05176, EC 5.1.3.20). Catalysed by ADP-L-glycero-D-manno-heptose 6-epimerase: rfaD (E3U36_04440).

Coenzyme A biosynthesis, pantothenate => CoA (module M00120, complete in this genome):
1. Pantothenate <=> D-4'-Phosphopantothenate. ATP + Pantothenate <=> ADP + D-4'-Phosphopantothenate (R03018, EC 2.7.1.33). Catalysed by type I pantothenate kinase: coaA (E3U36_01960).
2. D-4'-Phosphopantothenate <=> (R)-4'-Phosphopantothenoyl-L-cysteine. CTP + D-4'-Phosphopantothenate + L-Cysteine <=> CMP + Diphosphate + (R)-4'-Phosphopantothenoyl-L-cysteine (R04231, EC 6.3.2.5). Catalysed by phosphopantothenoylcysteine decarboxylase / phosphopantothenate---cysteine ligase: coaBC (E3U36_08505).
3. (R)-4'-Phosphopantothenoyl-L-cysteine <=> Pantetheine 4'-phosphate. (R)-4'-Phosphopantothenoyl-L-cysteine <=> Pantetheine 4'-phosphate + CO2 (R03269, EC 4.1.1.36). Catalysed by phosphopantothenoylcysteine decarboxylase / phosphopantothenate---cysteine ligase: coaBC.
4. Pantetheine 4'-phosphate <=> Dephospho-CoA. ATP + Pantetheine 4'-phosphate <=> Diphosphate + Dephospho-CoA (R03035, EC 2.7.7.3). Catalysed by pantetheine-phosphate adenylyltransferase: coaD (E3U36_04415).
5. Dephospho-CoA <=> CoA. ATP + Dephospho-CoA <=> ADP + CoA (R00130, EC 2.7.1.24). Catalysed by dephospho-CoA kinase: coaE (E3U36_00490).

Adenine ribonucleotide biosynthesis, IMP => ADP,ATP (module M00049, complete in this genome):
1. IMP <=> N6-(1,2-Dicarboxyethyl)-AMP. GTP + IMP + L-Aspartate <=> GDP + Orthophosphate + N6-(1,2-Dicarboxyethyl)-AMP (R01135, EC 6.3.4.4). Catalysed by adenylosuccinate synthase: E3U36_06955.
2. N6-(1,2-Dicarboxyethyl)-AMP <=> AMP. N6-(1,2-Dicarboxyethyl)-AMP <=> Fumarate + AMP (R01083, EC 4.3.2.2). Catalysed by adenylosuccinate lyase: purB (E3U36_09060).
3. AMP <=> ADP. ATP + AMP <=> 2 ADP (R00127, EC 2.7.4.3). Catalysed by adenylate kinase: E3U36_11065.
4. ADP <=> ATP. ATP + NDP <=> ADP + Nucleoside triphosphate (R00331, EC 2.7.4.6). Catalysed by nucleoside-diphosphate kinase: E3U36_03005.

CMP-KDO biosynthesis, ribulose-5P => CMP-KDO (module M00063, complete in this genome):
1. D-Ribulose 5-phosphate <=> D-Arabinose 5-phosphate. D-Arabinose 5-phosphate <=> D-Ribulose 5-phosphate (R01530, EC 5.3.1.13). Catalysed by arabinose-5-phosphate isomerase: kdsD (E3U36_09300).
2. D-Arabinose 5-phosphate <=> 3-Deoxy-D-manno-octulosonate 8-phosphate. 3-Deoxy-D-manno-octulosonate 8-phosphate + Orthophosphate <=> Phosphoenolpyruvate + D-Arabinose 5-phosphate + H2O (R03254, EC 2.5.1.55). Catalysed by 2-dehydro-3-deoxyphosphooctonate aldolase (KDO 8-P synthase): kdsA (E3U36_03205).
3. 3-Deoxy-D-manno-octulosonate 8-phosphate <=> 3-Deoxy-D-manno-octulosonate. 3-Deoxy-D-manno-octulosonate 8-phosphate + H2O <=> 3-Deoxy-D-manno-octulosonate + Orthophosphate (R03350, EC 3.1.3.45). Catalysed by 3-deoxy-D-manno-octulosonate 8-phosphate phosphatase (KDO 8-P phosphatase): kdsC (E3U36_09305).
4. 3-Deoxy-D-manno-octulosonate <=> CMP-3-deoxy-D-manno-octulosonate. CTP + 3-Deoxy-D-manno-octulosonate <=> Diphosphate + CMP-3-deoxy-D-manno-octulosonate (R03351, EC 2.7.7.38). Catalysed by 3-deoxy-manno-octulosonate cytidylyltransferase (CMP-KDO synthetase): kdsB (E3U36_11585).

Fatty acid biosynthesis, initiation (module M00082, complete in this genome):
1. Acetyl-CoA <=> Malonyl-CoA. ATP + Acetyl-CoA + HCO3- <=> ADP + Orthophosphate + Malonyl-CoA (R00742, EC 6.4.1.2). Catalysed by acetyl-CoA carboxylase, biotin carboxylase subunit: accC (E3U36_09430); acetyl-CoA carboxylase carboxyl transferase subunit alpha: accA (E3U36_11780); acetyl-CoA carboxylase carboxyl transferase subunit beta: accD (E3U36_08235); acetyl-CoA carboxylase biotin carboxyl carrier protein: accB (E3U36_09425).
2. Malonyl-CoA <=> Malonyl-[acyl-carrier protein]. Malonyl-CoA + Acyl-carrier protein <=> CoA + Malonyl-[acyl-carrier protein] (R01626, EC 2.3.1.39). Catalysed by [acyl-carrier-protein] S-malonyltransferase: fabD (E3U36_04695).
3. From the substrate of step 1: Acetyl-CoA <=> Acetyl-[acyl-carrier protein]. Reaction R01624. No gene is listed for this step.
4. Acetyl-[acyl-carrier protein] + Malonyl-[acyl-carrier protein] <=> Acetoacetyl-[acp]. Reaction R04355 (fabB, fabF), as in step 1 of module M00083.
- Alternative to steps 3-4: Acetyl-CoA + Malonyl-[acyl-carrier protein] <=> Acetoacetyl-[acp]. Acetyl-CoA + Malonyl-[acyl-carrier protein] <=> Acetoacetyl-[acp] + CoA + CO2 (R10707, EC 2.3.1.180). Catalysed by 3-oxoacyl-[acyl-carrier-protein] synthase III: E3U36_03285, E3U36_04690.

Lipoic acid biosynthesis, plants and bacteria, octanoyl-ACP => dihydrolipoyl-E2/H (module M00881, complete in this genome):
1. Octanoyl-[acp] <=> [Lipoyl-carrier protein E2]-N6-octanoyl-L-lysine. Octanoyl-[acp] + Lipoyl-carrier protein E2 <=> [Lipoyl-carrier protein E2]-N6-octanoyl-L-lysine + Acyl-carrier protein (R12427, EC 2.3.1.181). Catalysed by lipoyl(octanoyl) transferase: lipB (E3U36_00270).
2. [Lipoyl-carrier protein E2]-N6-octanoyl-L-lysine <=> Enzyme N6-(dihydrolipoyl)lysine. [Lipoyl-carrier protein E2]-N6-octanoyl-L-lysine + [Fe-S] cluster scaffold protein carrying a [4Fe-4S]2+ cluster + 2 S-Adenosyl-L-methionine + 2 Reduced [2Fe-2S] ferredoxin + 8 H+ <=> Enzyme N6-(dihydrolipoyl)lysine + [Fe-S] cluster scaffold protein + 2 Hydrogen sulfide + 4 Fe2+ + 2 L-Methionine + 2 5'-Deoxyadenosine + 2 Oxidized [2Fe-2S] ferredoxin (R12423, EC 2.8.1.8). Catalysed by lipoyl synthase: lipA (E3U36_00275).
3. From the substrate of step 1: Octanoyl-[acp] <=> [Glycine cleavage system H]-N6-octanoyl-L-lysine. Octanoyl-[acp] + Glycine cleavage system H <=> [Glycine cleavage system H]-N6-octanoyl-L-lysine + Acyl-carrier protein (R12428, EC 2.3.1.181). Catalysed by lipoyl(octanoyl) transferase: lipB.
4. [Glycine cleavage system H]-N6-octanoyl-L-lysine <=> Dihydrolipoylprotein. [Glycine cleavage system H]-N6-octanoyl-L-lysine + [Fe-S] cluster scaffold protein carrying a [4Fe-4S]2+ cluster + 2 S-Adenosyl-L-methionine + 2 Reduced [2Fe-2S] ferredoxin + 8 H+ <=> Dihydrolipoylprotein + [Fe-S] cluster scaffold protein + 2 Hydrogen sulfide + 4 Fe2+ + 2 L-Methionine + 2 5'-Deoxyadenosine + 2 Oxidized [2Fe-2S] ferredoxin (R12424, EC 2.8.1.8). Catalysed by lipoyl synthase: lipA.

dTDP-D-Fuc4NAc biosynthesis, Glc-1P => dTDP-D-Fuc4NAc (module M01025, complete in this genome):
1. D-Glucose 1-phosphate <=> dTDP-glucose. dTTP + D-Glucose 1-phosphate <=> Diphosphate + dTDP-glucose (R02328, EC 2.7.7.24). Catalysed by glucose-1-phosphate thymidylyltransferase: rfbA (E3U36_04170).
2. dTDP-glucose <=> dTDP-4-oxo-6-deoxy-D-glucose. dTDP-glucose <=> dTDP-4-oxo-6-deoxy-D-glucose + H2O (R06513, EC 4.2.1.46). Catalysed by dTDP-glucose 4,6-dehydratase: rfbB (E3U36_04165).
3. dTDP-4-oxo-6-deoxy-D-glucose <=> dTDP-4-amino-4,6-dideoxy-D-galactose. dTDP-4-amino-4,6-dideoxy-D-galactose + 2-Oxoglutarate <=> dTDP-4-oxo-6-deoxy-D-glucose + L-Glutamate (R04438, EC 2.6.1.59). Catalysed by dTDP-4-amino-4,6-dideoxygalactose transaminase: rffA (E3U36_04180).
4. dTDP-4-amino-4,6-dideoxy-D-galactose <=> dTDP-4-acetamido-4,6-dideoxy-alpha-D-galactose. Acetyl-CoA + dTDP-4-amino-4,6-dideoxy-D-galactose <=> CoA + dTDP-4-acetamido-4,6-dideoxy-alpha-D-galactose (R10142, EC 2.3.1.210). Catalysed by dTDP-4-amino-4,6-dideoxy-D-galactose acyltransferase: rffC (E3U36_04175).

Tyrosine biosynthesis, chorismate => HPP => tyrosine (module M00025, complete in this genome):
1. Chorismate <=> Prephenate (R01715, EC 5.4.99.5). Catalysed by chorismate mutase / prephenate dehydrogenase: tyrA (E3U36_00610).
2. Prephenate <=> 3-(4-Hydroxyphenyl)pyruvate. Prephenate + NAD+ <=> 3-(4-Hydroxyphenyl)pyruvate + CO2 + NADH + H+ (R01728, EC 1.3.1.12). Catalysed by chorismate mutase / prephenate dehydrogenase: tyrA.
3. 3-(4-Hydroxyphenyl)pyruvate <=> L-Tyrosine. L-Tyrosine + 2-Oxoglutarate <=> 3-(4-Hydroxyphenyl)pyruvate + L-Glutamate (R00734, EC 2.6.1.57). Catalysed by aromatic-amino-acid transaminase: E3U36_05800.

Phosphatidylethanolamine (PE) biosynthesis, PA => PS => PE (module M00093, complete in this genome):
1. Phosphatidate <=> CDP-diacylglycerol. CTP + Phosphatidate <=> Diphosphate + CDP-diacylglycerol (R01799, EC 2.7.7.41). Catalysed by phosphatidate cytidylyltransferase: cdsA (E3U36_11735).
2. CDP-diacylglycerol <=> Phosphatidylserine. CDP-diacylglycerol + L-Serine <=> CMP + Phosphatidylserine (R01800, EC 2.7.8.8). Catalysed by CDP-diacylglycerol---serine O-phosphatidyltransferase: pssA (E3U36_06330).
3. Phosphatidylserine <=> Phosphatidylethanolamine. Phosphatidylserine <=> Phosphatidylethanolamine + CO2 (R02055, EC 4.1.1.65). Catalysed by phosphatidylserine decarboxylase: psd (E3U36_06890).

Glutathione biosynthesis, glutamate => glutathione (module M00118, complete in this genome):
1. L-Glutamate <=> gamma-L-Glutamyl-L-cysteine. ATP + L-Glutamate + L-Cysteine <=> ADP + Orthophosphate + gamma-L-Glutamyl-L-cysteine (R00894, EC 6.3.2.2). Catalysed by glutamate---cysteine ligase: E3U36_00555.
2. gamma-L-Glutamyl-L-cysteine <=> Glutathione. ATP + gamma-L-Glutamyl-L-cysteine + Glycine <=> ADP + Orthophosphate + Glutathione (R00497, EC 6.3.2.3). Catalysed by glutathione synthase: gshB (E3U36_08890).

Phosphate acetyltransferase-acetate kinase pathway, acetyl-CoA => acetate (module M00579, complete in this genome):
1. Acetyl-CoA <=> Acetyl phosphate. Acetyl-CoA + Orthophosphate <=> CoA + Acetyl phosphate (R00230, EC 2.3.1.8). Catalysed by phosphate acetyltransferase: E3U36_08080.
2. Acetyl phosphate <=> Acetate. ATP + Acetate <=> ADP + Acetyl phosphate (R00315, EC 2.7.2.1). Catalysed by acetate kinase: E3U36_08075.

UDP-ManNAcA biosynthesis, UDP-GlcNAc => UDP-ManNAcA (module M01014, complete in this genome):
1. UDP-N-acetyl-alpha-D-glucosamine <=> UDP-N-acetyl-D-mannosamine (R00420, EC 5.1.3.14). Catalysed by UDP-N-acetylglucosamine 2-epimerase (non-hydrolysing): E3U36_04155.
2. UDP-N-acetyl-D-mannosamine <=> UDP-N-acetyl-D-mannosaminouronate. UDP-N-acetyl-D-mannosamine + 2 NAD+ + H2O <=> UDP-N-acetyl-D-mannosaminouronate + 2 NADH + 2 H+ (R03317, EC 1.1.1.336). Catalysed by UDP-N-acetyl-D-mannosaminuronic acid dehydrogenase: wecC (E3U36_04160).

beta-Oxidation (module M00087, partly present):
1. Palmitoyl-CoA <=> trans-Hexadec-2-enoyl-CoA. Reaction R01279. No gene is listed for this step.
2. trans-Hexadec-2-enoyl-CoA <=> (S)-3-Hydroxyhexadecanoyl-CoA. (S)-3-Hydroxyhexadecanoyl-CoA <=> trans-Hexadec-2-enoyl-CoA + H2O (R04738, EC 4.2.1.17). Catalysed by 3-hydroxyacyl-CoA dehydrogenase / enoyl-CoA hydratase / 3-hydroxybutyryl-CoA epimerase: fadJ (E3U36_08145).
3. (S)-3-Hydroxyhexadecanoyl-CoA <=> 3-Oxopalmitoyl-CoA. (S)-3-Hydroxyhexadecanoyl-CoA + NAD+ <=> 3-Oxopalmitoyl-CoA + NADH + H+ (R04737, EC 1.1.1.35). Catalysed by 3-hydroxyacyl-CoA dehydrogenase / enoyl-CoA hydratase / 3-hydroxybutyryl-CoA epimerase: fadJ.
4. 3-Oxopalmitoyl-CoA <=> Tetradecanoyl-CoA + Acetyl-CoA. Tetradecanoyl-CoA + Acetyl-CoA <=> CoA + 3-Oxopalmitoyl-CoA (R03991, EC 2.3.1.16). Catalysed by acetyl-CoA acyltransferase: fadI (E3U36_08140).
5. Tetradecanoyl-CoA <=> trans-Tetradec-2-enoyl-CoA. Reaction R03990. No gene is listed for this step.
6. trans-Tetradec-2-enoyl-CoA <=> (S)-3-Hydroxytetradecanoyl-CoA. (S)-3-Hydroxytetradecanoyl-CoA <=> trans-Tetradec-2-enoyl-CoA + H2O (R04740, EC 4.2.1.17). Catalysed by 3-hydroxyacyl-CoA dehydrogenase / enoyl-CoA hydratase / 3-hydroxybutyryl-CoA epimerase: fadJ.
7. (S)-3-Hydroxytetradecanoyl-CoA <=> 3-Oxotetradecanoyl-CoA. (S)-3-Hydroxytetradecanoyl-CoA + NAD+ <=> 3-Oxotetradecanoyl-CoA + NADH (R04739, EC 1.1.1.35). Catalysed by 3-hydroxyacyl-CoA dehydrogenase / enoyl-CoA hydratase / 3-hydroxybutyryl-CoA epimerase: fadJ.
8. 3-Oxotetradecanoyl-CoA <=> Lauroyl-CoA + Acetyl-CoA. Lauroyl-CoA + Acetyl-CoA <=> CoA + 3-Oxotetradecanoyl-CoA (R03858, EC 2.3.1.16). Catalysed by acetyl-CoA acyltransferase: fadI.
9. Lauroyl-CoA <=> 2-trans-Dodecenoyl-CoA. Reaction R03857. No gene is listed for this step.
10. 2-trans-Dodecenoyl-CoA <=> (S)-3-Hydroxydodecanoyl-CoA. (S)-3-Hydroxydodecanoyl-CoA <=> 2-trans-Dodecenoyl-CoA + H2O (R04170, EC 4.2.1.17). Catalysed by 3-hydroxyacyl-CoA dehydrogenase / enoyl-CoA hydratase / 3-hydroxybutyryl-CoA epimerase: fadJ.
11. (S)-3-Hydroxydodecanoyl-CoA <=> 3-Oxododecanoyl-CoA. (S)-3-Hydroxydodecanoyl-CoA + NAD+ <=> 3-Oxododecanoyl-CoA + NADH + H+ (R04741, EC 1.1.1.35). Catalysed by 3-hydroxyacyl-CoA dehydrogenase / enoyl-CoA hydratase / 3-hydroxybutyryl-CoA epimerase: fadJ.
12. 3-Oxododecanoyl-CoA <=> Decanoyl-CoA + Acetyl-CoA. Decanoyl-CoA + Acetyl-CoA <=> CoA + 3-Oxododecanoyl-CoA (R04742, EC 2.3.1.16). Catalysed by acetyl-CoA acyltransferase: fadI.
13. Decanoyl-CoA <=> trans-Dec-2-enoyl-CoA. Reaction R04754. No gene is listed for this step.
14. trans-Dec-2-enoyl-CoA <=> (S)-Hydroxydecanoyl-CoA. (S)-Hydroxydecanoyl-CoA <=> trans-Dec-2-enoyl-CoA + H2O (R04744, EC 4.2.1.17). Catalysed by 3-hydroxyacyl-CoA dehydrogenase / enoyl-CoA hydratase / 3-hydroxybutyryl-CoA epimerase: fadJ.
15. (S)-Hydroxydecanoyl-CoA <=> 3-Oxodecanoyl-CoA. Reaction R04743. No gene is listed for this step.
16. 3-Oxodecanoyl-CoA <=> Octanoyl-CoA + Acetyl-CoA. Octanoyl-CoA + Acetyl-CoA <=> CoA + 3-Oxodecanoyl-CoA (R03778, EC 2.3.1.16). Catalysed by acetyl-CoA acyltransferase: fadI.
17. Octanoyl-CoA <=> trans-Oct-2-enoyl-CoA. Reaction R03777. No gene is listed for this step.
18. trans-Oct-2-enoyl-CoA <=> (S)-3-Hydroxyoctanoyl-CoA. (S)-3-Hydroxyoctanoyl-CoA <=> trans-Oct-2-enoyl-CoA + H2O (R04746, EC 4.2.1.17). Catalysed by 3-hydroxyacyl-CoA dehydrogenase / enoyl-CoA hydratase / 3-hydroxybutyryl-CoA epimerase: fadJ.
19. (S)-3-Hydroxyoctanoyl-CoA <=> 3-Oxooctanoyl-CoA. (S)-3-Hydroxyoctanoyl-CoA + NAD+ <=> 3-Oxooctanoyl-CoA + NADH + H+ (R04745, EC 1.1.1.35). Catalysed by 3-hydroxyacyl-CoA dehydrogenase / enoyl-CoA hydratase / 3-hydroxybutyryl-CoA epimerase: fadJ.
20. 3-Oxooctanoyl-CoA <=> Hexanoyl-CoA + Acetyl-CoA. Hexanoyl-CoA + Acetyl-CoA <=> CoA + 3-Oxooctanoyl-CoA (R04747, EC 2.3.1.16). Catalysed by acetyl-CoA acyltransferase: fadI.
21. Hexanoyl-CoA <=> trans-Hex-2-enoyl-CoA. Reaction R04751. No gene is listed for this step.
22. trans-Hex-2-enoyl-CoA <=> (S)-Hydroxyhexanoyl-CoA. (S)-Hydroxyhexanoyl-CoA <=> trans-Hex-2-enoyl-CoA + H2O (R04749, EC 4.2.1.17). Catalysed by 3-hydroxyacyl-CoA dehydrogenase / enoyl-CoA hydratase / 3-hydroxybutyryl-CoA epimerase: fadJ.
23. (S)-Hydroxyhexanoyl-CoA <=> 3-Oxohexanoyl-CoA. (S)-Hydroxyhexanoyl-CoA + NAD+ <=> 3-Oxohexanoyl-CoA + NADH + H+ (R04748, EC 1.1.1.35). Catalysed by 3-hydroxyacyl-CoA dehydrogenase / enoyl-CoA hydratase / 3-hydroxybutyryl-CoA epimerase: fadJ.
24. 3-Oxohexanoyl-CoA <=> Butanoyl-CoA + Acetyl-CoA. Acetyl-CoA + Butanoyl-CoA <=> CoA + 3-Oxohexanoyl-CoA (R01177, EC 2.3.1.16). Catalysed by acetyl-CoA acyltransferase: fadI.
25. Butanoyl-CoA <=> Crotonoyl-CoA. Reaction R01175. No gene is listed for this step.
26. Crotonoyl-CoA <=> (S)-3-Hydroxybutanoyl-CoA. (S)-3-Hydroxybutanoyl-CoA <=> Crotonoyl-CoA + H2O (R03026, EC 4.2.1.17). Catalysed by 3-hydroxyacyl-CoA dehydrogenase / enoyl-CoA hydratase / 3-hydroxybutyryl-CoA epimerase: fadJ.
27. (S)-3-Hydroxybutanoyl-CoA <=> Acetoacetyl-CoA. (S)-3-Hydroxybutanoyl-CoA + NAD+ <=> Acetoacetyl-CoA + NADH + H+ (R01975, EC 1.1.1.35). Catalysed by 3-hydroxyacyl-CoA dehydrogenase / enoyl-CoA hydratase / 3-hydroxybutyryl-CoA epimerase: fadJ.
28. Acetoacetyl-CoA <=> Acetyl-CoA. 2 Acetyl-CoA <=> CoA + Acetoacetyl-CoA (R00238, EC 2.3.1.16). Catalysed by acetyl-CoA acyltransferase: fadI.

Reductive pentose phosphate cycle (Calvin cycle) (module M00165, partly present):
1. CO2 + D-Ribulose 1,5-bisphosphate <=> 3-Phospho-D-glycerate. Reaction R00024. No gene is listed for this step.
2. 3-Phospho-D-glycerate <=> 3-Phospho-D-glyceroyl phosphate. Reaction R01512 (E3U36_05675), as in step 3 of module M00002.
3. 3-Phospho-D-glyceroyl phosphate <=> D-Glyceraldehyde 3-phosphate. Reaction R01061 (gapA), as in step 2 of module M00002.
4. D-Glyceraldehyde 3-phosphate <=> Glycerone phosphate. Reaction R01015 (tpiA), as in step 1 of module M00002.
5. D-Glyceraldehyde 3-phosphate + Glycerone phosphate <=> D-Fructose 1,6-bisphosphate. D-Fructose 1,6-bisphosphate <=> Glycerone phosphate + D-Glyceraldehyde 3-phosphate (R01068, EC 4.1.2.13). Catalysed by fructose-bisphosphate aldolase, class II: fbaA (E3U36_05670).
6. D-Fructose 1,6-bisphosphate <=> D-Fructose 6-phosphate. Reaction R00762. No gene is listed for this step.
7. D-Fructose 6-phosphate + D-Glyceraldehyde 3-phosphate <=> D-Erythrose 4-phosphate + D-Xylulose 5-phosphate. Reaction R01067 (tkt), as in step 8 of module M00004.
8. D-Erythrose 4-phosphate + Glycerone phosphate <=> Sedoheptulose 1,7-bisphosphate. Sedoheptulose 1,7-bisphosphate <=> Glycerone phosphate + D-Erythrose 4-phosphate (R01829, EC 4.1.2.13). Catalysed by fructose-bisphosphate aldolase, class II: fbaA.
9. From the product of step 7: D-Erythrose 4-phosphate + D-Fructose 6-phosphate <=> Sedoheptulose 7-phosphate + D-Glyceraldehyde 3-phosphate. Reaction R08575 (tal), as in step 7 of module M00004.
10. From the product of step 8: Sedoheptulose 1,7-bisphosphate <=> Sedoheptulose 7-phosphate. Reaction R01845. No gene is listed for this step.
11. Sedoheptulose 7-phosphate + D-Glyceraldehyde 3-phosphate <=> D-Ribose 5-phosphate + D-Xylulose 5-phosphate. Reaction R01641 (tkt), as in step 6 of module M00004.
12. D-Ribose 5-phosphate <=> D-Ribulose 5-phosphate. Reaction R01056 (rpiA), as in step 5 of module M00004.
13. From the product of step 11: D-Xylulose 5-phosphate <=> D-Ribulose 5-phosphate. Reaction R01529 (E3U36_01060), as in step 4 of module M00004.
14. D-Ribulose 5-phosphate <=> D-Ribulose 1,5-bisphosphate. ATP + D-Ribulose 5-phosphate <=> ADP + D-Ribulose 1,5-bisphosphate (R01523, EC 2.7.1.19). Catalysed by phosphoribulokinase: E3U36_08990.

Citrate cycle (TCA cycle, Krebs cycle) (module M00009, partly present):
1. Acetyl-CoA + Oxaloacetate <=> Citrate. Reaction R00351. No gene is listed for this step.
2. Citrate <=> Isocitrate. Reaction R01325 then R01900 or R01324. No gene is listed for this step.
3. Isocitrate <=> 2-Oxoglutarate. Isocitrate + NADP+ <=> Oxalosuccinate + NADPH + H+ (R01899, EC 1.1.1.42). Catalysed by isocitrate dehydrogenase: E3U36_09035. Then: Oxalosuccinate <=> 2-Oxoglutarate + CO2 (R00268, EC 1.1.1.42). Catalysed by isocitrate dehydrogenase: E3U36_09035. Alternatively: Isocitrate + NADP+ <=> 2-Oxoglutarate + CO2 + NADPH + H+ (R00267, EC 1.1.1.42). Catalysed by isocitrate dehydrogenase: E3U36_09035.
